A KEGG organism pathway
Organism: Haemophilus influenzae R2866 (nontypeable) (Prokaryotes > Bacteria > other Gammaproteobacteria > Haemophilus)
Genes are placed on KEGG's reference pathway by orthology. The organism may not use every step.

## Reaction sequence 1
1. Pyruvate => (S)-2-Acetolactate. (S)-2-Acetolactate + CO2 <=> 2 Pyruvate (R00226, EC 2.2.1.6). Catalysed by acetolactate synthase I/II/III large subunit: ilvI (R2866_1118); acetolactate synthase I/III small subunit: ilvH (R2866_1117).
2. (S)-2-Acetolactate <=> 3-Hydroxy-3-methyl-2-oxobutanoic acid (R05071, EC 1.1.1.86). Catalysed by ketol-acid reductoisomerase: ilvC (R2866_1792).
3. 3-Hydroxy-3-methyl-2-oxobutanoic acid => (R)-2,3-Dihydroxy-3-methylbutanoate. (R)-2,3-Dihydroxy-3-methylbutanoate + NADP+ <=> 3-Hydroxy-3-methyl-2-oxobutanoic acid + NADPH + H+ (R04440, EC 1.1.1.86). Catalysed by ketol-acid reductoisomerase: ilvC.
* Alternative to steps 2-3: (S)-2-Acetolactate => (R)-2,3-Dihydroxy-3-methylbutanoate. (R)-2,3-Dihydroxy-3-methylbutanoate + NADP+ <=> (S)-2-Acetolactate + NADPH + H+ (R04439, EC 1.1.1.86). Catalysed by ketol-acid reductoisomerase: ilvC.
4. (R)-2,3-Dihydroxy-3-methylbutanoate => 3-Methyl-2-oxobutanoic acid. (R)-2,3-Dihydroxy-3-methylbutanoate <=> 3-Methyl-2-oxobutanoic acid + H2O (R04441, EC 4.2.1.9). Catalysed by dihydroxy-acid dehydratase: ilvD (R2866_1656).
5. 3-Methyl-2-oxobutanoic acid <=> L-Valine. L-Valine + 2-Oxoglutarate <=> 3-Methyl-2-oxobutanoic acid + L-Glutamate (R01214, EC 2.6.1.42). Catalysed by branched-chain amino acid aminotransferase: ilvE (R2866_1210).
6. New starting compound: 2-Oxobutanoate => (S)-2-Aceto-2-hydroxybutanoate. Pyruvate + 2-Oxobutanoate <=> (S)-2-Aceto-2-hydroxybutanoate + CO2 (R08648, EC 2.2.1.6). Catalysed by acetolactate synthase I/II/III large subunit: ilvI; acetolactate synthase I/III small subunit: ilvH.
7. (S)-2-Aceto-2-hydroxybutanoate <=> (R)-3-Hydroxy-3-methyl-2-oxopentanoate (R05069, EC 1.1.1.86). Catalysed by ketol-acid reductoisomerase: ilvC.
8. (R)-3-Hydroxy-3-methyl-2-oxopentanoate => (R)-2,3-Dihydroxy-3-methylpentanoate. (R)-2,3-Dihydroxy-3-methylpentanoate + NADP+ <=> (R)-3-Hydroxy-3-methyl-2-oxopentanoate + NADPH + H+ (R05068, EC 1.1.1.86). Catalysed by ketol-acid reductoisomerase: ilvC.
9. (R)-2,3-Dihydroxy-3-methylpentanoate => (S)-3-Methyl-2-oxopentanoic acid. (R)-2,3-Dihydroxy-3-methylpentanoate <=> (S)-3-Methyl-2-oxopentanoic acid + H2O (R05070, EC 4.2.1.9). Catalysed by dihydroxy-acid dehydratase: ilvD.
10. (S)-3-Methyl-2-oxopentanoic acid <=> L-Isoleucine. L-Isoleucine + 2-Oxoglutarate <=> (S)-3-Methyl-2-oxopentanoic acid + L-Glutamate (R02199, EC 2.6.1.42). Catalysed by branched-chain amino acid aminotransferase: ilvE.

## Reaction sequence 2 (genes listed for only part of it)
1. L-Aspartate => 4-Phospho-L-aspartate. ATP + L-Aspartate <=> ADP + 4-Phospho-L-aspartate (R00480, EC 2.7.2.4). Catalysed by bifunctional aspartokinase / homoserine dehydrogenase 1: thrA (R2866_0512).
2. 4-Phospho-L-aspartate => L-Aspartate 4-semialdehyde. L-Aspartate 4-semialdehyde + Orthophosphate + NADP+ <=> 4-Phospho-L-aspartate + NADPH + H+ (R02291, EC 1.2.1.11). Catalysed by aspartate-semialdehyde dehydrogenase: asd (R2866_1833).
3. L-Aspartate 4-semialdehyde => L-Homoserine. L-Homoserine + NAD+ <=> L-Aspartate 4-semialdehyde + NADH + H+ (R01773, EC 1.1.1.3). Catalysed by bifunctional aspartokinase / homoserine dehydrogenase 1: thrA. Alternatively: L-Homoserine + NADP+ <=> L-Aspartate 4-semialdehyde + NADPH + H+ (R01775, EC 1.1.1.3). Catalysed by bifunctional aspartokinase / homoserine dehydrogenase 1: thrA.
4. L-Homoserine => O-Succinyl-L-homoserine. Succinyl-CoA + L-Homoserine <=> CoA + O-Succinyl-L-homoserine (R01777, EC 2.3.1.46). Catalysed by homoserine O-acetyltransferase/O-succinyltransferase: met2 (R2866_0850).
5. O-Succinyl-L-homoserine => L-Cystathionine. O-Succinyl-L-homoserine + L-Cysteine <=> L-Cystathionine + Succinate (R03260, EC 2.5.1.48). Catalysed by cystathionine gamma-synthase: metB (R2866_0617).
6. From the product of step 3: L-Homoserine => O-Phospho-L-homoserine. ATP + L-Homoserine <=> ADP + O-Phospho-L-homoserine (R01771, EC 2.7.1.39). Catalysed by homoserine kinase: thrB (R2866_0513).
7. O-Phospho-L-homoserine => L-Cystathionine. Reaction R13363. No gene is listed for this step.
8. L-Cystathionine => L-Homocysteine. L-Cystathionine + H2O <=> L-Homocysteine + Ammonia + Pyruvate (R01286, EC 4.4.1.13). Catalysed by cysteine-S-conjugate beta-lyase: metC (R2866_0469); cysteine-S-conjugate beta-lyase: patB (R2866_1292).
9. L-Homocysteine => L-Methionine. 5-Methyltetrahydropteroyltri-L-glutamate + L-Homocysteine <=> Tetrahydropteroyltri-L-glutamate + L-Methionine (R04405, EC 2.1.1.14). Catalysed by 5-methyltetrahydropteroyltriglutamate--homocysteine methyltransferase: metE (R2866_0753).

## Reaction sequence 3
1. 5-Phospho-alpha-D-ribose 1-diphosphate => 1-(5-Phospho-D-ribosyl)-ATP. 1-(5-Phospho-D-ribosyl)-ATP + Diphosphate <=> ATP + 5-Phospho-alpha-D-ribose 1-diphosphate (R01071, EC 2.4.2.17). Catalysed by ATP phosphoribosyltransferase: hisG (R2866_0105).
2. 1-(5-Phospho-D-ribosyl)-ATP => Phosphoribosyl-AMP. 1-(5-Phospho-D-ribosyl)-ATP + H2O <=> Phosphoribosyl-AMP + Diphosphate (R04035, EC 3.6.1.31). Catalysed by phosphoribosyl-AMP cyclohydrolase / phosphoribosyl-ATP pyrophosphohydrolase: hisIE (R2866_0098).
3. Phosphoribosyl-AMP => 5-(5-Phospho-D-ribosylaminoformimino)-1-(5-phosphoribosyl)-imidazole-4-carboxamide. Phosphoribosyl-AMP + H2O <=> 5-(5-Phospho-D-ribosylaminoformimino)-1-(5-phosphoribosyl)-imidazole-4-carboxamide (R04037, EC 3.5.4.19). Catalysed by phosphoribosyl-AMP cyclohydrolase / phosphoribosyl-ATP pyrophosphohydrolase: hisIE.
4. 5-(5-Phospho-D-ribosylaminoformimino)-1-(5-phosphoribosyl)-imidazole-4-carboxamide <=> N-(5'-Phospho-D-1'-ribulosylformimino)-5-amino-1-(5''-phospho-D-ribosyl)-4-imidazolecarboxamide (R04640, EC 5.3.1.16). Catalysed by phosphoribosylformimino-5-aminoimidazole carboxamide ribotide isomerase: hisA (R2866_0100).
5. N-(5'-Phospho-D-1'-ribulosylformimino)-5-amino-1-(5''-phospho-D-ribosyl)-4-imidazolecarboxamide => D-erythro-1-(Imidazol-4-yl)glycerol 3-phosphate. N-(5'-Phospho-D-1'-ribulosylformimino)-5-amino-1-(5''-phospho-D-ribosyl)-4-imidazolecarboxamide + L-Glutamine <=> D-erythro-1-(Imidazol-4-yl)glycerol 3-phosphate + 1-(5'-Phosphoribosyl)-5-amino-4-imidazolecarboxamide + L-Glutamate (R04558, EC 4.3.2.10). Catalysed by imidazole glycerol-phosphate synthase subunit HisF: hisF (R2866_0099); imidazole glycerol-phosphate synthase subunit HisH: hisH (R2866_0101).
6. D-erythro-1-(Imidazol-4-yl)glycerol 3-phosphate => 3-(Imidazol-4-yl)-2-oxopropyl phosphate. D-erythro-1-(Imidazol-4-yl)glycerol 3-phosphate <=> 3-(Imidazol-4-yl)-2-oxopropyl phosphate + H2O (R03457, EC 4.2.1.19). Catalysed by imidazoleglycerol-phosphate dehydratase / histidinol-phosphatase: hisB (R2866_0102).
7. 3-(Imidazol-4-yl)-2-oxopropyl phosphate => L-Histidinol phosphate. L-Histidinol phosphate + 2-Oxoglutarate <=> 3-(Imidazol-4-yl)-2-oxopropyl phosphate + L-Glutamate (R03243, EC 2.6.1.9). Catalysed by histidinol-phosphate aminotransferase: hisC (R2866_0103), hisC2 (R2866_1235).
8. L-Histidinol phosphate => L-Histidinol. L-Histidinol phosphate + H2O <=> L-Histidinol + Orthophosphate (R03013, EC 3.1.3.15). Catalysed by imidazoleglycerol-phosphate dehydratase / histidinol-phosphatase: hisB.
9. L-Histidinol => L-Histidinal. L-Histidinol + NAD+ <=> L-Histidinal + NADH + H+ (R03012, EC 1.1.1.23). Catalysed by histidinol dehydrogenase: hisD (R2866_0104).
10. L-Histidinal => L-Histidine. L-Histidinal + H2O + NAD+ <=> L-Histidine + NADH + H+ (R01163, EC 1.1.1.23). Catalysed by histidinol dehydrogenase: hisD.

## Reaction sequence 4
1. Phosphoenolpyruvate + D-Erythrose 4-phosphate => 2-Dehydro-3-deoxy-D-arabino-heptonate 7-phosphate. Phosphoenolpyruvate + D-Erythrose 4-phosphate + H2O <=> 2-Dehydro-3-deoxy-D-arabino-heptonate 7-phosphate + Orthophosphate (R01826, EC 2.5.1.54). Catalysed by 3-deoxy-7-phosphoheptulonate synthase: aroG (R2866_1080).
2. 2-Dehydro-3-deoxy-D-arabino-heptonate 7-phosphate => 3-Dehydroquinate. 2-Dehydro-3-deoxy-D-arabino-heptonate 7-phosphate <=> 3-Dehydroquinate + Orthophosphate (R03083, EC 4.2.3.4). Catalysed by 3-dehydroquinate synthase: aroB (R2866_0380).
3. 3-Dehydroquinate => 3-Dehydroshikimate. 3-Dehydroquinate <=> 3-Dehydroshikimate + H2O (R03084, EC 4.2.1.10). Catalysed by 3-dehydroquinate dehydratase II: aroQ (R2866_1412).
4. 3-Dehydroshikimate => Shikimate. Shikimate + NADP+ <=> 3-Dehydroshikimate + NADPH + H+ (R02413, EC 1.1.1.25). Catalysed by shikimate dehydrogenase: shdL (R2866_1693), aroE (R2866_1819).
5. Shikimate => Shikimate 3-phosphate. ATP + Shikimate <=> ADP + Shikimate 3-phosphate (R02412, EC 2.7.1.71). Catalysed by shikimate kinase: aroK (R2866_0381).
6. Shikimate 3-phosphate => 5-O-(1-Carboxyvinyl)-3-phosphoshikimate. Phosphoenolpyruvate + Shikimate 3-phosphate <=> Orthophosphate + 5-O-(1-Carboxyvinyl)-3-phosphoshikimate (R03460, EC 2.5.1.19). Catalysed by 3-phosphoshikimate 1-carboxyvinyltransferase: aroA (R2866_1122).
7. 5-O-(1-Carboxyvinyl)-3-phosphoshikimate => Chorismate. 5-O-(1-Carboxyvinyl)-3-phosphoshikimate <=> Chorismate + Orthophosphate (R01714, EC 4.2.3.5). Catalysed by chorismate synthase: aroC (R2866_0392).

## Reaction sequence 5
1. Chorismate => Anthranilate. Chorismate + Ammonia <=> Anthranilate + Pyruvate + H2O (R00985, EC 4.1.3.27). Catalysed by anthranilate synthase component I: trpE (R2866_1014); anthranilate synthase component II: trpG (R2866_1013). Alternatively: Chorismate + L-Glutamine <=> Anthranilate + Pyruvate + L-Glutamate (R00986, EC 4.1.3.27). Catalysed by anthranilate synthase component I: trpE; anthranilate synthase component II: trpG.
2. Anthranilate => N-(5-Phospho-D-ribosyl)anthranilate. N-(5-Phospho-D-ribosyl)anthranilate + Diphosphate <=> Anthranilate + 5-Phospho-alpha-D-ribose 1-diphosphate (R01073, EC 2.4.2.18). Catalysed by anthranilate phosphoribosyltransferase: trpD (R2866_1011).
3. N-(5-Phospho-D-ribosyl)anthranilate <=> 1-(2-Carboxyphenylamino)-1-deoxy-D-ribulose 5-phosphate (R03509, EC 5.3.1.24). Catalysed by indole-3-glycerol phosphate synthase / phosphoribosylanthranilate isomerase: trpCF (R2866_1010).
4. 1-(2-Carboxyphenylamino)-1-deoxy-D-ribulose 5-phosphate => Indoleglycerol phosphate. 1-(2-Carboxyphenylamino)-1-deoxy-D-ribulose 5-phosphate <=> Indoleglycerol phosphate + CO2 + H2O (R03508, EC 4.1.1.48). Catalysed by indole-3-glycerol phosphate synthase / phosphoribosylanthranilate isomerase: trpCF.
5. Indoleglycerol phosphate => L-Tryptophan. L-Serine + Indoleglycerol phosphate <=> L-Tryptophan + D-Glyceraldehyde 3-phosphate + H2O (R02722, EC 4.2.1.20). Catalysed by tryptophan synthase alpha chain: trpA (R2866_0959); tryptophan synthase beta chain: trpB (R2866_0960).

## Reaction sequence 6
1. Glycerone phosphate <=> D-Glyceraldehyde 3-phosphate. D-Glyceraldehyde 3-phosphate <=> Glycerone phosphate (R01015, EC 5.3.1.1). Catalysed by triosephosphate isomerase (TIM): tpiA (R2866_1796).
2. D-Glyceraldehyde 3-phosphate <=> 3-Phospho-D-glyceroyl phosphate. D-Glyceraldehyde 3-phosphate + Orthophosphate + NAD+ <=> 3-Phospho-D-glyceroyl phosphate + NADH + H+ (R01061, EC 1.2.1.12). Catalysed by glyceraldehyde 3-phosphate dehydrogenase (phosphorylating): gapdH (R2866_0704).
3. 3-Phospho-D-glyceroyl phosphate <=> 3-Phospho-D-glycerate. ATP + 3-Phospho-D-glycerate <=> ADP + 3-Phospho-D-glyceroyl phosphate (R01512, EC 2.7.2.3). Catalysed by phosphoglycerate kinase: pgk (R2866_0053).
4. 3-Phospho-D-glycerate <=> 2-Phospho-D-glycerate. 2-Phospho-D-glycerate <=> 3-Phospho-D-glycerate (R01518, EC 5.4.2.11). Catalysed by 2,3-bisphosphoglycerate-dependent phosphoglycerate mutase: gpmA (R2866_1639).
5. 2-Phospho-D-glycerate <=> Phosphoenolpyruvate. 2-Phospho-D-glycerate <=> Phosphoenolpyruvate + H2O (R00658, EC 4.2.1.11). Catalysed by enolase 1/2/3: eno (R2866_1450).
6. Phosphoenolpyruvate => Pyruvate. ATP + Pyruvate <=> ADP + Phosphoenolpyruvate (R00200, EC 2.7.1.40). Catalysed by pyruvate kinase: pykA (R2866_1108).

## Reaction sequence 7
1. D-Fructose 6-phosphate + D-Glyceraldehyde 3-phosphate <=> D-Erythrose 4-phosphate + D-Xylulose 5-phosphate (R01067, EC 2.2.1.1). Catalysed by transketolase: tktA (R2866_1364).
2. D-Erythrose 4-phosphate + D-Fructose 6-phosphate <=> Sedoheptulose 7-phosphate + D-Glyceraldehyde 3-phosphate. Sedoheptulose 7-phosphate + D-Glyceraldehyde 3-phosphate <=> D-Erythrose 4-phosphate + D-Fructose 6-phosphate (R08575, EC 2.2.1.2). Catalysed by transaldolase: talB (R2866_1275).
3. Sedoheptulose 7-phosphate + D-Glyceraldehyde 3-phosphate <=> D-Ribose 5-phosphate + D-Xylulose 5-phosphate (R01641, EC 2.2.1.1). Catalysed by transketolase: tktA.
4. D-Xylulose 5-phosphate <=> D-Ribulose 5-phosphate. D-Ribulose 5-phosphate <=> D-Xylulose 5-phosphate (R01529, EC 5.1.3.1). Catalysed by ribulose-phosphate 3-epimerase: rpe (R2866_0018).
5. D-Ribulose 5-phosphate <=> D-Ribose 5-phosphate. D-Ribose 5-phosphate <=> D-Ribulose 5-phosphate (R01056, EC 5.3.1.6). Catalysed by ribose 5-phosphate isomerase A: rpiA (R2866_0109).

## Reaction sequence 8
1. 3-Phospho-D-glycerate <=> 3-Phosphonooxypyruvate. 3-Phospho-D-glycerate + NAD+ <=> 3-Phosphonooxypyruvate + NADH + H+ (R01513, EC 1.1.1.95). Catalysed by D-3-phosphoglycerate dehydrogenase / 2-oxoglutarate reductase: serA (R2866_0108).
2. 3-Phosphonooxypyruvate <=> O-Phospho-L-serine. O-Phospho-L-serine + 2-Oxoglutarate <=> 3-Phosphonooxypyruvate + L-Glutamate (R04173, EC 2.6.1.52). Catalysed by phosphoserine aminotransferase: serC (R2866_1234).
3. O-Phospho-L-serine => L-Serine. O-Phospho-L-serine + H2O <=> L-Serine + Orthophosphate (R00582, EC 3.1.3.3). Catalysed by phosphoserine phosphatase: serB (R2866_1363).

## Reaction sequence 9
1. L-Glutamate => L-Glutamyl 5-phosphate. ATP + L-Glutamate <=> ADP + L-Glutamyl 5-phosphate (R00239, EC 2.7.2.11). Catalysed by glutamate 5-kinase: proB (R2866_1482).
2. L-Glutamyl 5-phosphate => L-Glutamate 5-semialdehyde. L-Glutamate 5-semialdehyde + Orthophosphate + NADP+ <=> L-Glutamyl 5-phosphate + NADPH + H+ (R03313, EC 1.2.1.41). Catalysed by glutamate-5-semialdehyde dehydrogenase: proA (R2866_0827).
3. L-Glutamate 5-semialdehyde => (S)-1-Pyrroline-5-carboxylate. L-Glutamate 5-semialdehyde <=> (S)-1-Pyrroline-5-carboxylate + H2O (R03314). Non-enzymatic.
4. (S)-1-Pyrroline-5-carboxylate => L-Proline. L-Proline + NADP+ <=> (S)-1-Pyrroline-5-carboxylate + NADPH + H+ (R01251, EC 1.5.1.2). Catalysed by pyrroline-5-carboxylate reductase: proC (R2866_0264).

## Reaction sequence 10
1. Carbamoyl phosphate + L-Ornithine => L-Citrulline. Carbamoyl phosphate + L-Ornithine <=> Orthophosphate + L-Citrulline (R01398, EC 2.1.3.3). Catalysed by ornithine carbamoyltransferase: otc (R2866_1877).
2. L-Citrulline + L-Aspartate => N-(L-Arginino)succinate. ATP + L-Citrulline + L-Aspartate <=> AMP + Diphosphate + N-(L-Arginino)succinate (R01954, EC 6.3.4.5). Catalysed by argininosuccinate synthase: argG (R2866_0730).
3. N-(L-Arginino)succinate => L-Arginine + Fumarate. N-(L-Arginino)succinate <=> Fumarate + L-Arginine (R01086, EC 4.3.2.1). Catalysed by argininosuccinate lyase: argH (R2866_1582).

## Reaction sequence 11
1. L-Serine => O-Acetyl-L-serine. L-Serine + Acetyl-CoA <=> O-Acetyl-L-serine + CoA (R00586, EC 2.3.1.30). Catalysed by serine O-acetyltransferase: cysE (R2866_1694).
2. O-Acetyl-L-serine + Hydrogen sulfide => L-Cysteine. O-Acetyl-L-serine + Hydrogen sulfide <=> L-Cysteine + Acetate (R00897, EC 2.5.1.47). Catalysed by cysteine synthase: cysK (R2866_1297).

## Reaction sequence 12 (genes listed for only part of it)
1. L-Aspartate => 4-Phospho-L-aspartate. Reaction R00480 (thrA), as in step 1 of reaction sequence 2.
2. 4-Phospho-L-aspartate => L-Aspartate 4-semialdehyde. Reaction R02291 (asd), as in step 2 of reaction sequence 2.
3. L-Aspartate 4-semialdehyde => (2S,4S)-4-Hydroxy-2,3,4,5-tetrahydrodipicolinate. L-Aspartate 4-semialdehyde + Pyruvate <=> (2S,4S)-4-Hydroxy-2,3,4,5-tetrahydrodipicolinate + H2O (R10147, EC 4.3.3.7). Catalysed by 4-hydroxy-tetrahydrodipicolinate synthase: dapA (R2866_0330).
4. (2S,4S)-4-Hydroxy-2,3,4,5-tetrahydrodipicolinate => 2,3,4,5-Tetrahydrodipicolinate. 2,3,4,5-Tetrahydrodipicolinate + NAD+ + H2O <=> (2S,4S)-4-Hydroxy-2,3,4,5-tetrahydrodipicolinate + NADH + H+ (R04198, EC 1.17.1.8). Catalysed by 4-hydroxy-tetrahydrodipicolinate reductase: dapB (R2866_0890). Alternatively: 2,3,4,5-Tetrahydrodipicolinate + NADP+ + H2O <=> (2S,4S)-4-Hydroxy-2,3,4,5-tetrahydrodipicolinate + NADPH + H+ (R04199, EC 1.17.1.8). Catalysed by 4-hydroxy-tetrahydrodipicolinate reductase: dapB.
5. 2,3,4,5-Tetrahydrodipicolinate => N-Succinyl-2-L-amino-6-oxoheptanedioate. Succinyl-CoA + 2,3,4,5-Tetrahydrodipicolinate + H2O <=> CoA + N-Succinyl-2-L-amino-6-oxoheptanedioate (R04365, EC 2.3.1.117). Catalysed by 2,3,4,5-tetrahydropyridine-2,6-dicarboxylate N-succinyltransferase: dapD (R2866_1173).
6. N-Succinyl-2-L-amino-6-oxoheptanedioate => N-Succinyl-LL-2,6-diaminoheptanedioate. Reaction R04475. No gene is listed for this step.
7. N-Succinyl-LL-2,6-diaminoheptanedioate => LL-2,6-Diaminoheptanedioate. N-Succinyl-LL-2,6-diaminoheptanedioate + H2O <=> Succinate + LL-2,6-Diaminoheptanedioate (R02734, EC 3.5.1.18). Catalysed by succinyl-diaminopimelate desuccinylase: dapE (R2866_0500).
8. LL-2,6-Diaminoheptanedioate <=> meso-2,6-Diaminoheptanedioate (R02735, EC 5.1.1.7). Catalysed by diaminopimelate epimerase: dapF (R2866_1646).
9. meso-2,6-Diaminoheptanedioate => L-Lysine. meso-2,6-Diaminoheptanedioate <=> L-Lysine + CO2 (R00451, EC 4.1.1.20). Catalysed by diaminopimelate decarboxylase: lysA (R2866_1666).

## Reaction sequence 13
1. Chorismate <=> Prephenate (R01715, EC 5.4.99.5). Catalysed by chorismate mutase / prephenate dehydratase: pheA (R2866_1256); chorismate mutase / prephenate dehydrogenase: tyrA (R2866_0873).
2. Prephenate => Phenylpyruvate. Prephenate <=> Phenylpyruvate + H2O + CO2 (R01373, EC 4.2.1.51). Catalysed by chorismate mutase / prephenate dehydratase: pheA.
3. Phenylpyruvate => L-Phenylalanine. L-Phenylalanine + 2-Oxoglutarate <=> Phenylpyruvate + L-Glutamate (R00694, EC 2.6.1.1, 2.6.1.9). Catalysed by aspartate aminotransferase: aspC (R2866_1154); histidinol-phosphate aminotransferase: hisC, hisC2.

## Reaction sequence 14
1. Chorismate => Prephenate. Reaction R01715 (pheA, tyrA), as in step 1 of reaction sequence 13.
2. Prephenate => 3-(4-Hydroxyphenyl)pyruvate. Prephenate + NAD+ <=> 3-(4-Hydroxyphenyl)pyruvate + CO2 + NADH + H+ (R01728, EC 1.3.1.12). Catalysed by chorismate mutase / prephenate dehydrogenase: tyrA.
3. 3-(4-Hydroxyphenyl)pyruvate => L-Tyrosine. L-Tyrosine + 2-Oxoglutarate <=> 3-(4-Hydroxyphenyl)pyruvate + L-Glutamate (R00734, EC 2.6.1.1, 2.6.1.9). Catalysed by aspartate aminotransferase: aspC; histidinol-phosphate aminotransferase: hisC, hisC2.

## Reaction sequence 15 (genes listed for only part of it)
1. Pyruvate => (R)-2-Methylmalate. Reaction R07399. No gene is listed for this step.
2. (R)-2-Methylmalate => 2-Methylmaleate. (R)-2-Methylmalate <=> 2-Methylmaleate + H2O (R03896, EC 4.2.1.35). Catalysed by 3-isopropylmalate/(R)-2-methylmalate dehydratase large subunit: leuC (R2866_1395); 3-isopropylmalate/(R)-2-methylmalate dehydratase small subunit: leuD (R2866_1394).
3. 2-Methylmaleate => D-erythro-3-Methylmalate. 2-Methylmaleate + H2O <=> D-erythro-3-Methylmalate (R03898, EC 4.2.1.35). Catalysed by 3-isopropylmalate/(R)-2-methylmalate dehydratase large subunit: leuC; 3-isopropylmalate/(R)-2-methylmalate dehydratase small subunit: leuD.
4. D-erythro-3-Methylmalate => 2-Oxobutanoate. 2-Oxobutanoate + CO2 + NADH + H+ <=> D-erythro-3-Methylmalate + NAD+ (R00994, EC 1.1.1.85). Catalysed by 3-isopropylmalate dehydrogenase: leuB (R2866_1396).

## Reaction sequence 16 (genes listed for only part of it)
1. L-Methionine => S-Adenosyl-L-methionine. Orthophosphate + Diphosphate + S-Adenosyl-L-methionine <=> ATP + L-Methionine + H2O (R00177, EC 2.5.1.6). Catalysed by S-adenosylmethionine synthetase: metK (R2866_1229).
2. S-Adenosyl-L-methionine => S-Adenosyl-L-homocysteine. Reaction R10404. No gene is listed for this step.
3. S-Adenosyl-L-homocysteine => S-Ribosyl-L-homocysteine. S-Adenosyl-L-homocysteine + H2O <=> S-Ribosyl-L-homocysteine + Adenine (R00194, EC 3.2.2.9). Catalysed by adenosylhomocysteine nucleosidase: pfs (R2866_1187).
4. S-Ribosyl-L-homocysteine => L-Homocysteine. S-Ribosyl-L-homocysteine <=> (S)-4,5-Dihydroxypentane-2,3-dione + L-Homocysteine (R01291, EC 4.4.1.21). Catalysed by S-ribosylhomocysteine lyase: luxS (R2866_0083).
5. L-Homocysteine => L-Cystathionine. Reaction R10305. No gene is listed for this step.
6. L-Cystathionine => L-Cysteine. Reaction R01001. No gene is listed for this step.

## Reaction sequence 17 (genes listed for only part of it)
1. D-Ribulose 5-phosphate + Formaldehyde <=> D-arabino-Hex-3-ulose 6-phosphate. Reaction R05338. No gene is listed for this step.
2. D-arabino-Hex-3-ulose 6-phosphate <=> D-Fructose 6-phosphate. Reaction R05339. No gene is listed for this step.
3. D-Fructose 6-phosphate <=> D-Fructose 1,6-bisphosphate. ATP + D-Fructose 6-phosphate <=> ADP + D-Fructose 1,6-bisphosphate (R00756, EC 2.7.1.11). Catalysed by 6-phosphofructokinase 1: pfkA (R2866_1401).
4. D-Fructose 1,6-bisphosphate <=> D-Glyceraldehyde 3-phosphate. D-Fructose 1,6-bisphosphate <=> Glycerone phosphate + D-Glyceraldehyde 3-phosphate (R01068, EC 4.1.2.13). Catalysed by fructose-bisphosphate aldolase, class II: fba (R2866_0054).

## Further reactions
* L-Threonine => 2-Oxobutanoate. L-Threonine <=> 2-Oxobutanoate + Ammonia (R00996, EC 4.3.1.19). Catalysed by threonine dehydratase: ilvA (R2866_1655).
* O-Phospho-L-homoserine => L-Threonine. O-Phospho-L-homoserine + H2O <=> L-Threonine + Orthophosphate (R01466, EC 4.2.3.1). Catalysed by threonine synthase: thrC (R2866_0514).
* L-Arogenate => L-Phenylalanine. L-Arogenate <=> L-Phenylalanine + H2O + CO2 (R00691, EC 4.2.1.51). Catalysed by chorismate mutase / prephenate dehydratase: pheA.
* D-Ribose 5-phosphate => 5-Phospho-alpha-D-ribose 1-diphosphate. ATP + D-Ribose 5-phosphate <=> AMP + 5-Phospho-alpha-D-ribose 1-diphosphate (R01049, EC 2.7.6.1). Catalysed by ribose-phosphate pyrophosphokinase: prsA (R2866_1139).
* L-Aspartate 4-semialdehyde => L-2,4-Diaminobutanoate. L-Glutamate + L-Aspartate 4-semialdehyde <=> 2-Oxoglutarate + L-2,4-Diaminobutanoate (R06977, EC 2.6.1.76). Catalysed by diaminobutyrate-2-oxoglutarate transaminase: dat (R2866_1432).
* 3-Methyl-2-oxobutanoic acid => alpha-Isopropylmalate. alpha-Isopropylmalate + CoA <=> Acetyl-CoA + 3-Methyl-2-oxobutanoic acid + H2O (R01213, EC 2.3.3.13). Catalysed by 2-isopropylmalate synthase: leuA (R2866_1397).
* alpha-Isopropylmalate => (2R,3S)-3-Isopropylmalate. (2R,3S)-3-Isopropylmalate <=> alpha-Isopropylmalate (R10170, EC 4.2.1.33). Catalysed by 3-isopropylmalate/(R)-2-methylmalate dehydratase large subunit: leuC; 3-isopropylmalate/(R)-2-methylmalate dehydratase small subunit: leuD.
* (2R,3S)-3-Isopropylmalate => 4-Methyl-2-oxopentanoate. (2R,3S)-3-Isopropylmalate + NAD+ <=> 4-Methyl-2-oxopentanoate + CO2 + NADH + H+ (R10052, EC 1.1.1.85). Catalysed by 3-isopropylmalate dehydrogenase: leuB.
* L-Aspartate <=> Oxaloacetate. L-Aspartate + 2-Oxoglutarate <=> Oxaloacetate + L-Glutamate (R00355, EC 2.6.1.1). Catalysed by aspartate aminotransferase: aspC.
* L-Aspartate => L-Asparagine. ATP + L-Aspartate + Ammonia <=> AMP + Diphosphate + L-Asparagine (R00483, EC 6.3.1.1). Catalysed by aspartate--ammonia ligase: asnA (R2866_0020).
* L-Glutamate => L-Glutamine. ATP + L-Glutamate + Ammonia <=> ADP + Orthophosphate + L-Glutamine (R00253, EC 6.3.1.2). Catalysed by glutamine synthetase: glnA (R2866_1517).
* Glycine <=> L-Serine. 5,10-Methylenetetrahydrofolate + Glycine + H2O <=> Tetrahydrofolate + L-Serine (R00945, EC 2.1.2.1). Catalysed by glycine hydroxymethyltransferase: glyA (R2866_1493).
* L-Serine => Pyruvate. L-Serine <=> Pyruvate + Ammonia (R00220, EC 4.3.1.17, 4.3.1.19). Catalysed by L-serine dehydratase: sdaA (R2866_0292); threonine dehydratase: ilvA.
* 2-Oxoglutarate <=> L-Glutamate. L-Alanine + 2-Oxoglutarate <=> Pyruvate + L-Glutamate (R00258, EC 2.6.1.2). Catalysed by alanine-synthesizing transaminase: yfbQ (R2866_0294).
* (S)-1-Pyrroline-5-carboxylate => L-Proline. L-Proline + NAD+ <=> (S)-1-Pyrroline-5-carboxylate + NADH + H+ (R01248, EC 1.5.1.2). Catalysed by pyrroline-5-carboxylate reductase: proC.
* O-Phospho-L-serine => L-Cysteine. O-Phospho-L-serine + Hydrogen sulfide <=> L-Cysteine + Orthophosphate (R07274, EC 2.5.1.47). Catalysed by cysteine synthase: cysK.
* L-Histidinol => L-Histidine. L-Histidinol + 2 NAD+ + H2O <=> L-Histidine + 2 NADH + 2 H+ (R01158, EC 1.1.1.23). Catalysed by histidinol dehydrogenase: hisD.
* L-Leucine <=> 4-Methyl-2-oxopentanoate. L-Leucine + 2-Oxoglutarate <=> 4-Methyl-2-oxopentanoate + L-Glutamate (R01090, EC 2.6.1.42). Catalysed by branched-chain amino acid aminotransferase: ilvE.

The pathway described above: Biosynthesis of amino acids - Haemophilus influenzae R2866 (nontypeable)
KEGG pathway hiz01230
Class: Pathway map

This map presents a modular architecture of the biosynthesis pathways of twenty amino acids, which may be viewed as consisting of the core part and its extensions. The core part is the KEGG module for conversion of three-carbon compounds from glyceraldehyde-3P to pyruvate, together with the pathways around serine and glycine. This KEGG module is the most conserved one in the KEGG MODULE database and is found in almost all the completely sequenced genomes. The extensions are the pathways containing the reaction modules RM001, RM033, RM032, and RM002 for biosynthesis of branched-chain amino acids (left) and basic amino acids (bottom), and the pathways for biosynthesis of histidine and aromatic amino acids (top right). It is interesting to note that the so-called essential amino acids that cannot be synthesized in human and other organisms generally appear in these extensions. Furthermore, the bottom extension of basic amino acids appears to be most divergent containing multiple pathways for lysine biosynthesis and multiple gene sets for arginine biosynthesis.

## Modules complete in this genome
* Valine/isoleucine biosynthesis, pyruvate => valine / 2-oxobutanoate => isoleucine (M00019)
* Serine biosynthesis, glycerate-3P => serine (M00020)
* Cysteine biosynthesis, serine => cysteine (M00021)
* Shikimate pathway, phosphoenolpyruvate + erythrose-4P => chorismate (M00022)
* Tryptophan biosynthesis, chorismate => tryptophan (M00023)
* Histidine biosynthesis, PRPP => histidine (M00026)
* Glycolysis, core module involving three-carbon compounds (M00002)
* PRPP biosynthesis, ribose-5P => PRPP (M00005)
* Pentose phosphate pathway, non-oxidative phase, fructose-6P => ribose-5P (M00007)
* Proline biosynthesis, glutamate => proline (M00015)
* Methionine biosynthesis, aspartate => homoserine => methionine (M00017)
* Threonine biosynthesis, aspartate => homoserine => threonine (M00018)
* Isoleucine biosynthesis, threonine => 2-oxobutanoate => isoleucine (M00570)
* Leucine biosynthesis, 2-oxoisovalerate => 2-oxoisocaproate (M00432)
* Arginine biosynthesis, ornithine => arginine (M00844)
